Keratan sulfate biosynthesis in Homo sapiens
Subsystem of blankName (saracardoso/Metabolic_Models), a genome-scale metabolic model of Homo sapiens. It holds 59 reactions and 22 genes.

reaction | equation | compartment | EC | gene rule | PMID
MAR07335 | CMP-N-acetylneuraminate + l2fn2m2masn => CMP + H+ + keratan sulfate I biosynthesis, precursor 1 | Golgi apparatus | 2.4.99.6 | ST3GAL4 or ST3GAL3 | - Closed in the default model.
MAR07336 | keratan sulfate I biosynthesis, precursor 1 + UDP-N-acetylglucosamine => H+ + keratan sulfate I biosynthesis, precursor 2 + UDP | Golgi apparatus | - | B3GNT7 or B3GNT2 or B4GAT1 or QTGAL or B3GNT4 or B3GNT8 or B3GNT3 | - Closed in the default model.
MAR07337 | keratan sulfate I biosynthesis, precursor 2 + UDP-galactose => H+ + keratan sulfate I biosynthesis, precursor 3 + UDP | Golgi apparatus | - | B4GALT1 or B4GALT2 or B4GALT5 or B4GALT3 | - Closed in the default model.
MAR07338 | keratan sulfate I biosynthesis, precursor 3 + UDP-N-acetylglucosamine => H+ + keratan sulfate I biosynthesis, precursor 4 + UDP | Golgi apparatus | - | B3GNT7 or B3GNT2 or B4GAT1 or QTGAL or B3GNT4 or B3GNT8 or B3GNT3 | - Closed in the default model.
MAR07339 | keratan sulfate I biosynthesis, precursor 4 + PAPS => H+ + keratan sulfate I biosynthesis, precursor 5 + PAP | Golgi apparatus | 2.8.2.- | CHST5 or CHST4 or CHST2 or CHST6 | - Closed in the default model.
MAR07340 | keratan sulfate I biosynthesis, precursor 5 + UDP-galactose => H+ + keratan sulfate I biosynthesis, precursor 6 + UDP | Golgi apparatus | - | B4GALT1 or B4GALT2 or B4GALT5 or B4GALT3 | - Closed in the default model.
MAR07341 | keratan sulfate I biosynthesis, precursor 6 + UDP-N-acetylglucosamine => H+ + keratan sulfate I biosynthesis, precursor 7 + UDP | Golgi apparatus | - | B3GNT7 or B3GNT2 or B4GAT1 or QTGAL or B3GNT4 or B3GNT8 or B3GNT3 | - Closed in the default model.
MAR07342 | keratan sulfate I biosynthesis, precursor 7 + PAPS => H+ + keratan sulfate I biosynthesis, precursor 8 + PAP | Golgi apparatus | 2.8.2.- | CHST5 or CHST4 or CHST2 or CHST6 | - Closed in the default model.
MAR07343 | keratan sulfate I biosynthesis, precursor 8 + UDP-galactose => H+ + keratan sulfate I biosynthesis, precursor 9 + UDP | Golgi apparatus | - | B4GALT1 or B4GALT2 or B4GALT5 or B4GALT3 | - Closed in the default model.
MAR07344 | keratan sulfate I biosynthesis, precursor 9 + UDP-N-acetylglucosamine => H+ + keratan sulfate I biosynthesis, precursor 10 + UDP | Golgi apparatus | - | B3GNT7 or B3GNT2 or B4GAT1 or QTGAL or B3GNT4 or B3GNT8 or B3GNT3 | - Closed in the default model.
MAR07345 | keratan sulfate I biosynthesis, precursor 10 + PAPS => H+ + keratan sulfate I biosynthesis, precursor 11 + PAP | Golgi apparatus | 2.8.2.- | CHST5 or CHST4 or CHST2 or CHST6 | - Closed in the default model.
MAR07346 | keratan sulfate I biosynthesis, precursor 11 + UDP-galactose => H+ + keratan sulfate I biosynthesis, precursor 12 + UDP | Golgi apparatus | - | B4GALT1 or B4GALT2 or B4GALT5 or B4GALT3 | - Closed in the default model.
MAR07347 | keratan sulfate I biosynthesis, precursor 12 + UDP-N-acetylglucosamine => H+ + keratan sulfate I biosynthesis, precursor 13 + UDP | Golgi apparatus | - | B3GNT7 or B3GNT2 or B4GAT1 or QTGAL or B3GNT4 or B3GNT8 or B3GNT3 | - Closed in the default model.
MAR07348 | keratan sulfate I biosynthesis, precursor 13 + PAPS => H+ + keratan sulfate I biosynthesis, precursor 14 + PAP | Golgi apparatus | 2.8.2.- | CHST5 or CHST4 or CHST2 or CHST6 | - Closed in the default model.
MAR07349 | keratan sulfate I biosynthesis, precursor 14 + UDP-galactose => H+ + keratan sulfate I biosynthesis, precursor 15 + UDP | Golgi apparatus | - | B4GALT1 or B4GALT2 or B4GALT5 or B4GALT3 | - Closed in the default model.
MAR07350 | keratan sulfate I biosynthesis, precursor 15 + UDP-N-acetylglucosamine => H+ + keratan sulfate I biosynthesis, precursor 16 + UDP | Golgi apparatus | - | B3GNT7 or B3GNT2 or B4GAT1 or QTGAL or B3GNT4 or B3GNT8 or B3GNT3 | - Closed in the default model.
MAR07351 | keratan sulfate I biosynthesis, precursor 16 + PAPS => H+ + keratan sulfate I biosynthesis, precursor 17 + PAP | Golgi apparatus | 2.8.2.- | CHST5 or CHST4 or CHST2 or CHST6 | - Closed in the default model.
MAR07352 | keratan sulfate I biosynthesis, precursor 17 + UDP-galactose => H+ + keratan sulfate I biosynthesis, precursor 18 + UDP | Golgi apparatus | - | B4GALT1 or B4GALT2 or B4GALT5 or B4GALT3 | - Closed in the default model.
MAR07353 | keratan sulfate I biosynthesis, precursor 18 + UDP-N-acetylglucosamine => H+ + keratan sulfate I biosynthesis, precursor 19 + UDP | Golgi apparatus | - | B3GNT7 or B3GNT2 or B4GAT1 or QTGAL or B3GNT4 or B3GNT8 or B3GNT3 | - Closed in the default model.
MAR07354 | keratan sulfate I biosynthesis, precursor 19 + PAPS => H+ + keratan sulfate I biosynthesis, precursor 20 + PAP | Golgi apparatus | 2.8.2.- | CHST5 or CHST4 or CHST2 or CHST6 | - Closed in the default model.
MAR07355 | keratan sulfate I biosynthesis, precursor 20 + UDP-galactose => H+ + keratan sulfate I biosynthesis, precursor 21 + UDP | Golgi apparatus | - | B4GALT1 or B4GALT2 or B4GALT5 or B4GALT3 | - Closed in the default model.
MAR07356 | keratan sulfate I biosynthesis, precursor 21 + UDP-N-acetylglucosamine => H+ + keratan sulfate I biosynthesis, precursor 22 + UDP | Golgi apparatus | - | B3GNT7 or B3GNT2 or B4GAT1 or QTGAL or B3GNT4 or B3GNT8 or B3GNT3 | - Closed in the default model.
MAR07357 | keratan sulfate I biosynthesis, precursor 22 + PAPS => H+ + keratan sulfate I biosynthesis, precursor 23 + PAP | Golgi apparatus | 2.8.2.- | CHST5 or CHST4 or CHST2 or CHST6 | - Closed in the default model.
MAR07358 | keratan sulfate I biosynthesis, precursor 23 + UDP-galactose => H+ + keratan sulfate I biosynthesis, precursor 24 + UDP | Golgi apparatus | - | B4GALT1 or B4GALT2 or B4GALT5 or B4GALT3 | - Closed in the default model.
MAR07359 | keratan sulfate I biosynthesis, precursor 24 + UDP-N-acetylglucosamine => H+ + keratan sulfate I biosynthesis, precursor 25 + UDP | Golgi apparatus | - | B3GNT7 or B3GNT2 or B4GAT1 or QTGAL or B3GNT4 or B3GNT8 or B3GNT3 | - Closed in the default model.
MAR07360 | keratan sulfate I biosynthesis, precursor 25 + PAPS => H+ + keratan sulfate I biosynthesis, precursor 26 + PAP | Golgi apparatus | 2.8.2.- | CHST5 or CHST4 or CHST2 or CHST6 | - Closed in the default model.
MAR07361 | keratan sulfate I biosynthesis, precursor 26 + UDP-galactose => H+ + keratan sulfate I biosynthesis, precursor 27 + UDP | Golgi apparatus | - | B4GALT1 or B4GALT2 or B4GALT5 or B4GALT3 | - Closed in the default model.
MAR07362 | keratan sulfate I biosynthesis, precursor 27 + UDP-N-acetylglucosamine => H+ + keratan sulfate I biosynthesis, precursor 28 + UDP | Golgi apparatus | - | B3GNT7 or B3GNT2 or B4GAT1 or QTGAL or B3GNT4 or B3GNT8 or B3GNT3 | - Closed in the default model.
MAR07363 | keratan sulfate I biosynthesis, precursor 28 + PAPS => H+ + keratan sulfate I biosynthesis, precursor 29 + PAP | Golgi apparatus | 2.8.2.- | CHST5 or CHST4 or CHST2 or CHST6 | - Closed in the default model.
MAR07364 | keratan sulfate I biosynthesis, precursor 29 + UDP-galactose => H+ + keratan sulfate I biosynthesis, precursor 30 + UDP | Golgi apparatus | - | B4GALT1 or B4GALT2 or B4GALT5 or B4GALT3 | - Closed in the default model.
MAR07365 | keratan sulfate I biosynthesis, precursor 30 + UDP-N-acetylglucosamine => H+ + keratan sulfate I biosynthesis, precursor 31 + UDP | Golgi apparatus | - | B3GNT7 or B3GNT2 or B4GAT1 or QTGAL or B3GNT4 or B3GNT8 or B3GNT3 | - Closed in the default model.
MAR07366 | keratan sulfate I biosynthesis, precursor 31 + PAPS => H+ + keratan sulfate I biosynthesis, precursor 32 + PAP | Golgi apparatus | 2.8.2.- | CHST5 or CHST4 or CHST2 or CHST6 | - Closed in the default model.
MAR07367 | keratan sulfate I biosynthesis, precursor 32 + UDP-galactose => H+ + keratan sulfate I biosynthesis, precursor 33 + UDP | Golgi apparatus | - | B4GALT1 or B4GALT2 or B4GALT5 or B4GALT3 | - Closed in the default model.
MAR07368 | keratan sulfate I biosynthesis, precursor 33 + UDP-N-acetylglucosamine => H+ + keratan sulfate I biosynthesis, precursor 34 + UDP | Golgi apparatus | - | B3GNT7 or B3GNT2 or B4GAT1 or QTGAL or B3GNT4 or B3GNT8 or B3GNT3 | - Closed in the default model.
MAR07369 | keratan sulfate I biosynthesis, precursor 34 + PAPS => H+ + keratan sulfate I biosynthesis, precursor 35 + PAP | Golgi apparatus | 2.8.2.- | CHST5 or CHST4 or CHST2 or CHST6 | - Closed in the default model.
MAR07370 | keratan sulfate I biosynthesis, precursor 35 + UDP-galactose => H+ + keratan sulfate I biosynthesis, precursor 36 + UDP | Golgi apparatus | - | B4GALT1 or B4GALT2 or B4GALT5 or B4GALT3 | - Closed in the default model.
MAR07371 | keratan sulfate I biosynthesis, precursor 36 + PAPS => H+ + keratan sulfate I + PAP | Golgi apparatus | 2.8.2.17, 2.8.2.21 | CHST3 or CHST7 or CHST1 | - Closed in the default model.
MAR07442 | CMP-N-acetylneuraminate + core 2 => CMP + H+ + keratan sulfate II biosynthesis, precursor 1 | Golgi apparatus | 2.4.99.4 | ST3GAL1 or ST3GAL4 or ST3GAL2 | - Closed in the default model.
MAR07443 | keratan sulfate II biosynthesis, precursor 1 + UDP-galactose => H+ + keratan sulfate II biosynthesis, precursor 2 + UDP | Golgi apparatus | - | B4GALT1 or B4GALT2 or B4GALT5 or B4GALT3 | - Closed in the default model.
MAR07444 | keratan sulfate II biosynthesis, precursor 2 + UDP-N-acetylglucosamine => H+ + keratan sulfate II biosynthesis, precursor 3 + UDP | Golgi apparatus | - | B3GNT7 or B3GNT2 or B4GAT1 or QTGAL or B3GNT4 or B3GNT8 or B3GNT3 | - Closed in the default model.
MAR07445 | keratan sulfate II biosynthesis, precursor 3 + UDP-galactose => H+ + keratan sulfate II biosynthesis, precursor 4 + UDP | Golgi apparatus | - | B4GALT1 or B4GALT2 or B4GALT5 or B4GALT3 | - Closed in the default model.
MAR07446 | keratan sulfate II biosynthesis, precursor 4 + UDP-N-acetylglucosamine => H+ + keratan sulfate II biosynthesis, precursor 5 + UDP | Golgi apparatus | - | B3GNT7 or B3GNT2 or B4GAT1 or QTGAL or B3GNT4 or B3GNT8 or B3GNT3 | - Closed in the default model.
MAR07447 | keratan sulfate II biosynthesis, precursor 5 + PAPS => H+ + keratan sulfate II biosynthesis, precursor 6 + PAP | Golgi apparatus | 2.8.2.- | CHST5 or CHST4 or CHST2 or CHST6 | - Closed in the default model.
MAR07448 | keratan sulfate II biosynthesis, precursor 6 + UDP-galactose => H+ + keratan sulfate II biosynthesis, precursor 7 + UDP | Golgi apparatus | - | B4GALT1 or B4GALT2 or B4GALT5 or B4GALT3 | - Closed in the default model.
MAR07449 | keratan sulfate II biosynthesis, precursor 7 + UDP-N-acetylglucosamine => H+ + keratan sulfate II biosynthesis, precursor 8 + UDP | Golgi apparatus | - | B3GNT7 or B3GNT2 or B4GAT1 or QTGAL or B3GNT4 or B3GNT8 or B3GNT3 | - Closed in the default model.
MAR07450 | keratan sulfate II biosynthesis, precursor 8 + PAPS => H+ + keratan sulfate II biosynthesis, precursor 9 + PAP | Golgi apparatus | 2.8.2.- | CHST5 or CHST4 or CHST2 or CHST6 | - Closed in the default model.
MAR07451 | keratan sulfate II biosynthesis, precursor 9 + UDP-galactose => H+ + keratan sulfate II biosynthesis, precursor 10 + UDP | Golgi apparatus | - | B4GALT1 or B4GALT2 or B4GALT5 or B4GALT3 | - Closed in the default model.
MAR07452 | keratan sulfate II biosynthesis, precursor 10 + PAPS => H+ + keratan sulfate II (core 2-linked) + PAP | Golgi apparatus | 2.8.2.17, 2.8.2.21 | CHST3 or CHST7 or CHST1 | - Closed in the default model.
MAR07471 | core 4 + 2 UDP-galactose => 2 H+ + keratan sulfate II (core 4-linked), biosynthesis, precursor 1 + 2 UDP | Golgi apparatus | - | B4GALT1 or B4GALT2 or B4GALT5 or B4GALT3 | - Closed in the default model.
MAR07472 | CMP-N-acetylneuraminate + keratan sulfate II (core 4-linked), biosynthesis, precursor 1 => CMP + H+ + keratan sulfate II (core 4-linked), biosynthesis, precursor 2 | Golgi apparatus | 2.4.99.4 | ST3GAL1 or ST3GAL4 or ST3GAL2 | - Closed in the default model.
MAR07473 | keratan sulfate II (core 4-linked), biosynthesis, precursor 2 + UDP-N-acetylglucosamine => H+ + keratan sulfate II (core 4-linked), biosynthesis, precursor 3 + UDP | Golgi apparatus | - | B3GNT7 or B3GNT2 or B4GAT1 or QTGAL or B3GNT4 or B3GNT8 or B3GNT3 | - Closed in the default model.
MAR07474 | keratan sulfate II (core 4-linked), biosynthesis, precursor 3 + UDP-galactose => H+ + keratan sulfate II (core 4-linked), biosynthesis, precursor 4 + UDP | Golgi apparatus | - | B4GALT1 or B4GALT2 or B4GALT5 or B4GALT3 | - Closed in the default model.
MAR07475 | keratan sulfate II (core 4-linked), biosynthesis, precursor 4 + UDP-N-acetylglucosamine => H+ + keratan sulfate II (core 4-linked), biosynthesis, precursor 5 + UDP | Golgi apparatus | - | B3GNT7 or B3GNT2 or B4GAT1 or QTGAL or B3GNT4 or B3GNT8 or B3GNT3 | - Closed in the default model.
MAR07476 | keratan sulfate II (core 4-linked), biosynthesis, precursor 5 + PAPS => H+ + keratan sulfate II (core 4-linked), biosynthesis, precursor 6 + PAP | Golgi apparatus | 2.8.2.- | CHST5 or CHST4 or CHST2 or CHST6 | - Closed in the default model.
MAR07477 | keratan sulfate II (core 4-linked), biosynthesis, precursor 6 + UDP-galactose => H+ + keratan sulfate II (core 4-linked), biosynthesis, precursor 7 + UDP | Golgi apparatus | - | B4GALT1 or B4GALT2 or B4GALT5 or B4GALT3 | - Closed in the default model.
MAR07478 | keratan sulfate II (core 4-linked), biosynthesis, precursor 7 + UDP-N-acetylglucosamine => H+ + keratan sulfate II (core 4-linked), biosynthesis, precursor 8 + UDP | Golgi apparatus | - | B3GNT7 or B3GNT2 or B4GAT1 or QTGAL or B3GNT4 or B3GNT8 or B3GNT3 | - Closed in the default model.
MAR07479 | keratan sulfate II (core 4-linked), biosynthesis, precursor 8 + PAPS => H+ + keratan sulfate II (core 4-linked), biosynthesis, precursor 9 + PAP | Golgi apparatus | 2.8.2.- | CHST5 or CHST4 or CHST2 or CHST6 | - Closed in the default model.
MAR07480 | keratan sulfate II (core 4-linked), biosynthesis, precursor 9 + UDP-galactose => H+ + keratan sulfate II (core 4-linked), biosynthesis, precursor 10 + UDP | Golgi apparatus | - | B4GALT1 or B4GALT2 or B4GALT5 or B4GALT3 | - Closed in the default model.
MAR07481 | keratan sulfate II (core 4-linked), biosynthesis, precursor 10 + PAPS => H+ + keratan sulfate II (core 4-linked) + PAP | Golgi apparatus | 2.8.2.17, 2.8.2.21 | CHST3 or CHST7 or CHST1 | - Closed in the default model.